One subsystem of 272563.120.PATRIC.KEGGprot.bhi (csbl/cdifficile_diet_interactions), a genome-scale metabolic model of an organism or community that the file does not name: 17 reactions and 26 genes.
The model file names no subsystems; reactions are grouped by the subsystem or pathway that their identifiers have in BiGG, VMH, KEGG or MetaCyc, so a group may be only a fragment of its pathway.
The model names genes by KEGG entries, such as cdf:CD630_22400. These are probably homologs, not this organism's own genes.

1. N-Acetylneuraminate pyruvate-lyase (N-acetyl-D-mannosamine-forming), EC 4.1.3.3
   5-acetamido-3,5-dideoxy-D-glycero-beta-D-galacto-non-2-ulopyranosonate ⇌ N-Acetyl-D-mannosamine + Pyruvate  (cytosol)
   Genes: cdf:CD630_22400

2. Protein-N(pai)-phosphohistidine:sugar N(pai)-phosphotransferase, EC 2.7.1.69
   N-Acetylmuramate + Protein N-pros-phosphohistidine ⇌ 2-acetamido-3-O-[(1R)-1-carboxylatoethyl]-2-deoxy-6-O-phosphonato-beta-D-glucopyranose + Protein histidine  (cytosol)
   Genes: pdc:CDIF630_02920 or cdf:CD630_31030 or cdf:CD630_30270 or cdf:CD630_25120 or pdc:CDIF630_03341

3. Protein-N(pai)-phosphohistidine:sugar N(pai)-phosphotransferase, EC 2.7.1.69
   N-Acetyl-beta-D-glucosamine + Protein N-pros-phosphohistidine ⇌ N-Acetyl-D-glucosamine 6-phosphate + Protein histidine  (cytosol)
   Genes: cdc:CD196_2881

4. N-Acetyl-D-glucosamine 6-phosphate 2-epimerase, EC 5.1.3.9
   N-Acetyl-D-glucosamine 6-phosphate ⇌ N-Acetylmannosamine 6-phosphate  (cytosol)
   Genes: cdf:CD630_22410 or len:LEP3755_23670 or noe:CLI64_15455

5. N-Acetyl-D-glucosamine-6-phosphate amidohydrolase, EC 3.5.1.25
   H2O + N-Acetyl-D-glucosamine 6-phosphate ⇌ Acetate + D-Glucosamine phosphate  (cytosol)
   Genes: cdf:CD630_34530 or mrub:DEO27_009135 or cdf:CD630_10100 or tto:Thethe_02000

6. Atp:D-Glucosamine 6-Phosphotransferase, EC 2.7.1.1, 2.7.1.8
   GLUM + ATP ⇌ D-Glucosamine phosphate + ADP + H+  (cytosol)
   Genes: soh:D1869_12900 or palb:EJC50_28960

7. Phosphoglucosamine Mutase, EC 5.4.2.10
   D-Glucosamine phosphate ⇌ D-Glucosamine1-phosphate  (cytosol)
   Genes: cdf:CD630_01190

8. Glucosamine-1-Phosphate N-Acetyltransferase, EC 2.3.1.157
   D-Glucosamine1-phosphate + Acetyl-CoA → CoA + H+ + N-Acetyl-D-glucosamine1-phosphate  (cytosol)
   Genes: cdf:CD630_35150

9. Udp-N-Acetylglucosamine Diphosphorylase, EC 2.7.7.23
   N-Acetyl-D-glucosamine1-phosphate + UTP ⇌ PPi + UDP-N-acetylglucosamine  (cytosol)
   Genes: cdf:CD630_35150

10. Udp-N-Acetylglucosamine Hydro-Lyase (Inverting; Udp-2-Acetamido-2,6-Dideoxy-Beta-L-Arabino-Hexos-4-Ulose-Forming), EC 4.2.1.115
   UDP-N-acetylglucosamine → UDP-2-acetamido-2,6-dideoxy-beta-L-arabino-4-hexulose + H2O  (cytosol)
   Genes: gah:GAH_01467

11. Phosphoenolpyruvate:Udp-N-Acetyl-D-Glucosamine 1-Carboxyvinyl-Transferase, EC 2.5.1.7
   UDP-N-acetylglucosamine + Phosphoenolpyruvate → UDP-N-acetylglucosamine enolpyruvate + Phosphate  (cytosol)
   Genes: pdc:CDIF630_00239 or sox:TM7x_02965

12. UDP-N-acetylmuramate:NADP+ oxidoreductase, EC 1.1.1.158, 1.3.1.98
   UDP-MurNAc + NADP ⇌ UDP-N-acetylglucosamine enolpyruvate + NADPH + H+  (cytosol)
   Genes: cdf:CD630_34020

13. UDP-N-acetylmuramate:NADP+ oxidoreductase, EC 1.1.1.158, 1.3.1.98
   UDP-MurNAc + NAD ⇌ NADH + H+ + UDP-N-acetylglucosamine enolpyruvate  (cytosol)
   Genes: cdf:CD630_34020

14. UDP-N-acetyl-D-glucosamine 2-epimerase, EC 5.1.3.14
   UDP-N-acetylglucosamine ⇌ UDP-N-acetyl-D-mannosamine  (cytosol)
   Genes: cdf:CD630_10330

15. D-Glucosamine-6-Phosphate Aminohydrolase (Ketol Isomerizing), EC 3.5.99.6
   H2O + D-Glucosamine phosphate ⇌ NH3 + 6-O-phosphonato-beta-D-fructofuranose  (cytosol)
   Genes: cdf:CD630_10110

16. N-Acetylmuramate 6-Phosphate Hydro-Lyase (N-Acetyl-D-Glucosamine 6-Phosphate Forming), EC 4.2.1.126
   2-acetamido-3-O-[(1R)-1-carboxylatoethyl]-2-deoxy-6-O-phosphonato-beta-D-glucopyranose + H2O ⇌ D-Lactate + N-Acetyl-D-glucosamine 6-phosphate  (cytosol)
   Genes: cdf:CD630_30460

17. chitobiose N-acetylglucosaminohydrolase, EC 3.2.1.52
   Chitobiose + H2O ⇌ 2 N-Acetyl-beta-D-glucosamine  (cytosol)
   Genes: abra:BN85314460

Genes: cdf:CD630_22400, gah:GAH_01467, pdc:CDIF630_02920, cdf:CD630_31030, cdf:CD630_30270, cdf:CD630_25120, pdc:CDIF630_03341, cdc:CD196_2881, soh:D1869_12900, palb:EJC50_28960, abra:BN85314460, cdf:CD630_22410, len:LEP3755_23670, noe:CLI64_15455, cdf:CD630_34530, mrub:DEO27_009135, cdf:CD630_10100, tto:Thethe_02000, cdf:CD630_34020, pdc:CDIF630_00239, sox:TM7x_02965, cdf:CD630_35150, cdf:CD630_30460, cdf:CD630_01190, cdf:CD630_10330, cdf:CD630_10110

Subsystem: Amino sugar and nucleotide sugar metabolism